Transport  Mitochondrial in Saccharomyces cerevisiae S288C
Subsystem of iMM904 (cselig/COBRApy_tools), a genome-scale metabolic model of Saccharomyces cerevisiae S288C. It holds 121 reactions and 21 genes.

reaction | equation | compartment | EC | gene rule | PMID
2 Dehydro 3 deoxy D arabino heptonate7 phohsphate mitochondrial transport via diffusion | 2 Dehydro 3 deoxy D arabino heptonate 7 phosphate [cytosol] <=> 2 Dehydro 3 deoxy D arabino heptonate 7 phosphate [mitochondria] | several | - | - | -
2 Dehydropantoate mitochondrial transport | 2 Dehydropantoate [cytosol] <=> 2 Dehydropantoate [mitochondria] | several | - | - | -
2 Methylbutanal transport mitochondrial | 2 methylbutyraldehyde [cytosol] <=> 2 methylbutyraldehyde [mitochondria] | several | - | - | -
2 methyl 1 butanol transport mitochondrial | 2 methyl 1 butanol [cytosol] <=> 2 methyl 1 butanol [mitochondria] | several | - | - | -
2 methylpropanal transport mitochondrial | 2 methylpropanal [cytosol] <=> 2 methylpropanal [mitochondria] | several | - | - | -
2obut transporter mitochondrial | 2 Oxobutanoate [cytosol] <=> 2 Oxobutanoate [mitochondria] | several | - | - | -
2 oxoadipate transport out of mitochondria via diffusion | 2 Oxoadipate [mitochondria] => 2 Oxoadipate [cytosol] | several | - | - | -
2 phenylethanol reversible transport mitochondrial | 2 phenylethanol [mitochondria] <=> 2 phenylethanol [cytosol] | several | - | - | -
3 4 hydroxyphenyl pyruvate mitochondrial transport via proton symport | 3 4 Hydroxyphenyl pyruvate [cytosol] + H [cytosol] <=> 3 4 Hydroxyphenyl pyruvate [mitochondria] + H [mitochondria] | several | - | - | -
2 Isopropylmalate transport diffusion mitochondrial | 3 Carboxy 3 hydroxy 4 methylpentanoate [cytosol] <=> 3 Carboxy 3 hydroxy 4 methylpentanoate [mitochondria] | several | - | - | -
3 Carboxy 4 methyl 2 oxopentanoate transport diffusion mitochondrial | 3 Carboxy 4 methyl 2 oxopentanoate [cytosol] <=> 3 Carboxy 4 methyl 2 oxopentanoate [mitochondria] | several | - | - | -
3 Hexaprenyl 4 5 dihydroxybenzoate transport mitochondrial | 3 Hexaprenyl 4 5 dihydroxybenzoate [cytosol] <=> 3 Hexaprenyl 4 5 dihydroxybenzoate [mitochondria] | several | - | - | -
3 methylbutanal transport mitochondrial | 3 Methylbutanal [cytosol] <=> 3 Methylbutanal [mitochondria] | several | - | - | -
3 methyl 2 oxobutanoate transport diffusion mitochondrial | 3 Methyl 2 oxobutanoate [cytosol] <=> 3 Methyl 2 oxobutanoate [mitochondria] | several | - | - | -
3 Methyl 2 oxopentanoate transport diffusion mitochondrial | S 3 Methyl 2 oxopentanoate [cytosol] <=> S 3 Methyl 2 oxopentanoate [mitochondria] | several | - | - | -
3 Octaprenyl 4 hydroxybenzoate mitochondrial transport | 3 Hexaprenyl 4 hydroxybenzoate [cytosol] <=> 3 Hexaprenyl 4 hydroxybenzoate [mitochondria] | several | - | - | -
4 aminobutanal mitochondrial transport via diffusion | 4 Aminobutanal [cytosol] <=> 4 Aminobutanal [mitochondria] | several | - | - | -
4 aminobutanoate mitochondrial transport via diffusion | 4 Aminobutanoate [cytosol] <=> 4 Aminobutanoate [mitochondria] | several | - | - | -
4 Aminobenzoate mitochondrial transport via diffusion | 4 Aminobenzoate [cytosol] <=> 4 Aminobenzoate [mitochondria] | several | - | - | -
4 hydroxy 2 oxoglutarate mitochondrial transport via diffusion | 4 Hydroxy 2 oxoglutarate [cytosol] <=> 4 Hydroxy 2 oxoglutarate [mitochondria] | several | - | - | -
4 Hydroxybenzoate mitochondrial transport | 4 Hydroxybenzoate [cytosol] <=> 4 Hydroxybenzoate [mitochondria] | several | - | - | -
trans 4 hydroxy L proline mitochondrial transport via diffusion | trans 4 Hydroxy L proline [cytosol] <=> trans 4 Hydroxy L proline [mitochondria] | several | - | - | -
5 Aminolevulinate mitochondrial transport | 5 Amino 4 oxopentanoate [cytosol] <=> 5 Amino 4 oxopentanoate [mitochondria] | several | - | - | -
acetaldehyde mitochondrial diffusion | Acetaldehyde [mitochondria] <=> Acetaldehyde [cytosol] | several | - | - | -
O acetylcarnintine transport into mitochondria via diffusion | O Acetylcarnitine [cytosol] => O Acetylcarnitine [mitochondria] | several | - | - | -
acetate transport mitochondrial | Acetate [cytosol] <=> Acetate [mitochondria] | several | - | - | -
adenine reversible transport mitochondria | Adenine [cytosol] <=> Adenine [mitochondria] | several | - | - | -
S adenosyl L homocysteine reversible transport mitochondrial | S Adenosyl L homocysteine [cytosol] <=> S Adenosyl L homocysteine [mitochondria] | several | - | - | -
Alanine transport from mitochondia to cytoplasm | L Alanine [mitochondria] => L Alanine [cytosol] | several | - | - | -
S Adenosyl L methionine reversible transport mitochondrial | S Adenosyl L methionine [cytosol] <=> S Adenosyl L methionine [mitochondria] | several | - | PET8 | -
arginine mitochondrial transport via proton symport | L Arginine [cytosol] + H [cytosol] <=> L Arginine [mitochondria] + H [mitochondria] | several | - | - | -
asparagine mitochondrial transport via proton transport | L Asparagine [cytosol] + H [cytosol] <=> L Asparagine [mitochondria] + H [mitochondria] | several | - | - | -
ADPATP transporter mitochondrial | ADP [cytosol] + H [cytosol] + ATP [mitochondria] => ATP [cytosol] + ADP [mitochondria] + H [mitochondria] | several | - | AAC3 or PET9 or AAC1 | -
citrate transport mitochondrial | Citrate [cytosol] + Phosphoenolpyruvate [mitochondria] <=> Phosphoenolpyruvate [cytosol] + Citrate [mitochondria] | several | - | CTP1 | -
citrate transport mitochondrial | Citrate [cytosol] + L Malate [mitochondria] <=> L Malate [cytosol] + Citrate [mitochondria] | several | - | CTP1 | -
citrate transport mitochondrial | Citrate [cytosol] + Isocitrate [mitochondria] <=> Isocitrate [cytosol] + Citrate [mitochondria] | several | - | CTP1 | -
malate transport mitochondrial | L Malate [cytosol] + Phosphate [mitochondria] <=> Phosphate [cytosol] + L Malate [mitochondria] | several | - | DIC1 | -
CO2 transport diffusion mitochondrial | CO2 [cytosol] <=> CO2 [mitochondria] | several | - | - | -
CoA transporter mitochondrial irreversible | CoA [cytosol] => CoA [mitochondria] | several | - | LEU5 | -
carnithine acetylcarnithine carrier mitochondrial | O Acetylcarnitine [cytosol] + L Carnitine [mitochondria] => L Carnitine [cytosol] + O Acetylcarnitine [mitochondria] | several | - | CRC1 | -
L carnitine transport out of mitochondria via diffusion | L Carnitine [mitochondria] => L Carnitine [cytosol] | several | - | - | -
CTPCMP antiport | CTP [cytosol] + 2 H [cytosol] + CMP [mitochondria] => CMP [cytosol] + CTP [mitochondria] + 2 H [mitochondria] | several | - | RIM2 | -
dihydroxyacetone phosphate transport mitochondrial | Dihydroxyacetone phosphate [mitochondria] => Dihydroxyacetone phosphate [cytosol] | several | - | - | -
dihydrofolate reversible mitochondrial transport | 7 8 Dihydrofolate [cytosol] <=> 7 8 Dihydrofolate [mitochondria] | several | - | - | -
dhnpt mitochondrial transport | Dihydroneopterin [cytosol] <=> Dihydroneopterin [mitochondria] | several | 5.1.99. | - | -
Dihydropteroate mitochondrial transport via diffusion | Dihydropteroate [cytosol] <=> Dihydropteroate [mitochondria] | several | - | - | -
D lactate transport mitochondrial | H [cytosol] + D Lactate [cytosol] <=> H [mitochondria] + D Lactate [mitochondria] | several | - | - | -
D lactatepyruvate antiport mitochondrial | D Lactate [cytosol] + Pyruvate [mitochondria] <=> Pyruvate [cytosol] + D Lactate [mitochondria] | several | - | - | -
pyruvate mitochondrial transport via proton symport | H [cytosol] + Pyruvate [cytosol] <=> H [mitochondria] + Pyruvate [mitochondria] | several | - | - | -
L erythro 4 hydroxyglutamate mitochondrial transport via diffusion | L erythro 4 Hydroxyglutamate [cytosol] <=> L erythro 4 Hydroxyglutamate [mitochondria] | several | - | - | -
D erythrose 4 phosphate mtiochondrial transport via diffusion | D Erythrose 4 phosphate [cytosol] <=> D Erythrose 4 phosphate [mitochondria] | several | - | - | -
ethanol transport to mitochondria diffusion | Ethanol [cytosol] <=> Ethanol [mitochondria] | several | - | - | -
fatty acyl ACP mitochondrial transport | Dodecanoyl ACP n C120ACP [mitochondria] => Dodecanoyl ACP n C120ACP [cytosol] | several | - | - | -
fatty acyl ACP mitochondrial transport | Myristoyl ACP n C140ACP [mitochondria] => Myristoyl ACP n C140ACP [cytosol] | several | - | - | -
fatty acyl ACP mitochondrial transport | cis tetradec 7 enoyl acyl carrier protein n C141 [mitochondria] => cis tetradec 7 enoyl acyl carrier protein n C141 [cytosol] | several | - | - | -
fatty acyl ACP mitochondrial transport | Palmitoyl ACP n C160ACP [mitochondria] => Palmitoyl ACP n C160ACP [cytosol] | several | - | - | -
fatty acyl ACP mitochondrial transport | cis hexadec 9 enoyl acyl carrier protein n C161 [mitochondria] => cis hexadec 9 enoyl acyl carrier protein n C161 [cytosol] | several | - | - | -
fatty acyl ACP mitochondrial transport | Octadecanoyl ACP n C180ACP [mitochondria] => Octadecanoyl ACP n C180ACP [cytosol] | several | - | - | -
fatty acyl ACP mitochondrial transport | cis octadec 11 enoyl acyl carrier protein n C181 [mitochondria] => cis octadec 11 enoyl acyl carrier protein n C181 [cytosol] | several | - | - | -
fatty acyl ACP mitochondrial transport | Octadecynoyl ACP n C182ACP [mitochondria] => Octadecynoyl ACP n C182ACP [cytosol] | several | - | - | -
FADFMN antiport | FAD [cytosol] + FMN [mitochondria] => FMN [cytosol] + FAD [mitochondria] | several | - | FLX1 | -
formate mitochondrial transport | Formate [mitochondria] => Formate [cytosol] | several | - | - | -
farnesyl diphosphate transport mitochondrial | Farnesyl diphosphate [cytosol] <=> Farnesyl diphosphate [mitochondria] | several | - | - | -
glycoaldehyde mitochondrial transport | Glycolaldehyde [cytosol] <=> Glycolaldehyde [mitochondria] | several | - | - | -
L glutamate transport into mitochondria via hydroxide ion antiport | L Glutamate [cytosol] + hydroxide ion HO [mitochondria] => hydroxide ion HO [cytosol] + L Glutamate [mitochondria] | several | - | - | -
phosphate transport via hydroxide ion symport mitochondrial | Phosphate [cytosol] + hydroxide ion HO [mitochondria] <=> hydroxide ion HO [cytosol] + Phosphate [mitochondria] | several | - | PIC2 | -
Glutamate transport uniporter mitochondrial | L Glutamate [cytosol] => L Glutamate [mitochondria] | several | - | AGC1 | -
glycerol 3 phosphate shuttle | Glycerol 3 phosphate [cytosol] => Glycerol 3 phosphate [mitochondria] | several | - | - | -
glycine mitochondrial transport via proton symport | Glycine [cytosol] + H [cytosol] <=> Glycine [mitochondria] + H [mitochondria] | several | - | - | -
guanosine mitochondrial transport via proton symport | Guanosine [cytosol] + H [cytosol] <=> Guanosine [mitochondria] + H [mitochondria] | several | - | - | -
GTPGDP translocase mitochondrial electroneutral | GTP [cytosol] + H [cytosol] + GDP [mitochondria] => GDP [cytosol] + GTP [mitochondria] + H [mitochondria] | several | - | GGC1 | -
guanine mitochondrial transport via diffusion | Guanine [cytosol] <=> Guanine [mitochondria] | several | - | - | -
H2O transport mitochondrial | H2O [cytosol] <=> H2O [mitochondria] | several | - | - | -
all trans hexaprenyl diphosphate transport mitochondrial | all trans Hexaprenyl diphosphate [cytosol] <=> all trans Hexaprenyl diphosphate [mitochondria] | several | - | - | -
histidine mitochondrial transport via proton symport | H [mitochondria] + L Histidine [mitochondria] <=> H [cytosol] + L Histidine [cytosol] | several | - | - | -
Hydroxymethylglutaryl CoA reversible mitochondrial transport | Hydroxymethylglutaryl CoA [cytosol] <=> Hydroxymethylglutaryl CoA [mitochondria] | several | - | - | -
isoamyl alcohol transport mitochondrial | Isoamyl alcohol [cytosol] <=> Isoamyl alcohol [mitochondria] | several | - | - | -
isobutyl alcohol transport mitochondrial | isobutyl alcohol [cytosol] <=> isobutyl alcohol [mitochondria] | several | - | - | -
indole 3 acetaldehyde mitochondrial transport via diffusion | Indole 3 acetaldehyde [cytosol] <=> Indole 3 acetaldehyde [mitochondria] | several | - | - | -
Isoleucine transport from mitochondria to cytosol | L Isoleucine [mitochondria] => L Isoleucine [cytosol] | several | - | - | -
indole 3 acetate mitochondrial transport via diffusion | Indole 3 acetate [cytosol] <=> Indole 3 acetate [mitochondria] | several | - | - | -
Tryptophol transport mitochondrial | Indole 3 ethanol [cytosol] <=> Indole 3 ethanol [mitochondria] | several | - | - | -
Isopentenyl diphosphate transport mitochondrial | Isopentenyl diphosphate [cytosol] <=> Isopentenyl diphosphate [mitochondria] | several | - | - | -
Lysine mitochondrial transport via proton symport | H [cytosol] + L Lysine [cytosol] <=> H [mitochondria] + L Lysine [mitochondria] | several | - | - | -
L lactate transport mitochondrial | H [cytosol] + L Lactate [cytosol] <=> H [mitochondria] + L Lactate [mitochondria] | several | - | - | -
methionine mitochondrial transport via proton symport | H [mitochondria] + L Methionine [mitochondria] <=> H [cytosol] + L Methionine [cytosol] | several | - | - | -
NH3 mitochondrial transport | Ammonium [cytosol] <=> Ammonium [mitochondria] | several | - | - | -
NMN mitochondrial transport via proton symport | H [cytosol] + NMN [cytosol] <=> H [mitochondria] + NMN [mitochondria] | several | - | - | -
O2 transport diffusion | O2 [cytosol] <=> O2 [mitochondria] | several | - | - | -
oxaloacetate transport mitochondrial | H [cytosol] + Oxaloacetate [cytosol] <=> H [mitochondria] + Oxaloacetate [mitochondria] | several | - | OAC1 | -
ornithine mitochondrial transport via proton antiport | H [cytosol] + Ornithine [mitochondria] <=> Ornithine [cytosol] + H [mitochondria] | several | - | ORT1 | -
2 oxodicarboylate transporter mitochondrial | Oxaloglutarate [cytosol] + 2 Oxoglutarate [mitochondria] <=> 2 Oxoglutarate [cytosol] + Oxaloglutarate [mitochondria] | several | - | ODC1 or ODC2 | -
Phenylacetaldehyde transport mitochondrial | Phenylacetaldehyde [cytosol] <=> Phenylacetaldehyde [mitochondria] | several | - | - | -
panthetheine 4 phosphate reversible mitochondrial transport | Pantetheine 4 phosphate [cytosol] <=> Pantetheine 4 phosphate [mitochondria] | several | - | - | -
pantothenate mitochondrial transport | R Pantoate [cytosol] <=> R Pantoate [mitochondria] | several | - | - | -
Adenosine 3 5 bisphosphate mitochondrial transport | Adenosine 3 5 bisphosphate [cytosol] <=> Adenosine 3 5 bisphosphate [mitochondria] | several | - | - | -
phosphatidate reversible transport mitochondrial yeast specific | Phosphatidate yeast specific [cytosol] <=> Phosphatidate yeast specific [mitochondria] | several | - | - | -
all trans Pentaprenyl diphosphate transport mitochondrial | all trans Pentaprenyl diphosphate [cytosol] <=> all trans Pentaprenyl diphosphate [mitochondria] | several | - | - | -
phosphatidylethanolamine mitochondrial transport yeast specific | phosphatidylethanolamine yeast specific [cytosol] <=> phosphatidylethanolamine yeast specific [mitochondria] | several | - | - | -
Phenylalanine mitochondrial transport via proton symport | H [mitochondria] + L Phenylalanine [mitochondria] <=> H [cytosol] + L Phenylalanine [cytosol] | several | - | - | -
phosphate transporter mitochondrial | H [cytosol] + Phosphate [cytosol] <=> H [mitochondria] + Phosphate [mitochondria] | several | - | MIR1 | -
protoporphyrinogen IX mitochondrial transport | Protoporphyrinogen IX [cytosol] <=> Protoporphyrinogen IX [mitochondria] | several | - | - | -
L proline transport mitochondrial | L Proline [cytosol] <=> L Proline [mitochondria] | several | - | - | -
PRPP reversible transport mitochondrial | 5 Phospho alpha D ribose 1 diphosphate [cytosol] <=> 5 Phospho alpha D ribose 1 diphosphate [mitochondria] | several | - | - | -
phosphatidylserine mitochondrial transport yeast specific | phosphatidylserine yeast specific [cytosol] <=> phosphatidylserine yeast specific [mitochondria] | several | - | - | -
Quinolinate reversible mitochondrial transport | Quinolinate [cytosol] <=> Quinolinate [mitochondria] | several | - | - | -
Riboflavin reversible mitochondrial transport | Riboflavin [cytosol] <=> Riboflavin [mitochondria] | several | - | - | -
serine mitochondrial transport via proton symport | H [cytosol] + L Serine [cytosol] <=> H [mitochondria] + L Serine [mitochondria] | several | - | - | -
Thiamine diphosphate transport mitochondria | Thiamine diphosphate [cytosol] => Thiamine diphosphate [mitochondria] | several | - | TPC1 | -
threonine mitochondrial transport via proton symport | H [cytosol] + L Threonine [cytosol] <=> H [mitochondria] + L Threonine [mitochondria] | several | - | - | -
tryptophan mitochondrial transport via proton symport | H [cytosol] + L Tryptophan [cytosol] <=> H [mitochondria] + L Tryptophan [mitochondria] | several | - | - | -
tyrosine mitochondrial transport via proton symport | H [cytosol] + L Tyrosine [cytosol] <=> H [mitochondria] + L Tyrosine [mitochondria] | several | - | - | -
UTPUMP antiport | 2 H [cytosol] + UTP [cytosol] + UMP [mitochondria] => UMP [cytosol] + 2 H [mitochondria] + UTP [mitochondria] | several | - | RIM2 | -
Valine reversible mitochondrial transport via proton symport | H [cytosol] + L Valine [cytosol] <=> H [mitochondria] + L Valine [mitochondria] | several | - | - | -
Aspartate glutamate transporter | L Glutamate [cytosol] + L Aspartate [mitochondria] => L Aspartate [cytosol] + L Glutamate [mitochondria] | several | - | AGC1 | -
aspartate mitochondrial transport via proton symport | L Aspartate [cytosol] + H [cytosol] <=> L Aspartate [mitochondria] + H [mitochondria] | several | - | - | -
iron II uptake mitochondrial | Fe2 [cytosol] => Fe2 [mitochondria] | several | - | - | -
iron II transport | Fe2 [mitochondria] => Fe2 [cytosol] | several | - | - | -
fumarate reductase cytosolicmitochondrial | Fumarate [cytosol] + FADH2 [mitochondria] => Succinate [cytosol] + FAD [mitochondria] | several | 1.3.99.1 | FRD1 | -
succinate transport mitochondrial | Succinate [cytosol] + Phosphate [mitochondria] => Phosphate [cytosol] + Succinate [mitochondria] | several | - | DIC1 | -
succinate fumarate transport mitochondrial | Succinate [cytosol] + Fumarate [mitochondria] => Fumarate [cytosol] + Succinate [mitochondria] | several | - | SFC1 or DIC1 | -